Cardiolipin Biosynthesis CL(18:1(9Z)/22:6(4Z,7Z,10Z,13Z,16Z,19Z)/18:2(9Z,12Z)/20:4(5Z,8Z,11Z,14Z)) (SMP0655390)

Organism: Rattus norvegicus
Category: Metabolite Pathway / Metabolic

Summary
Cardiolipin (CL) is an important component of the inner mitochondrial membrane where it constitutes about 20% of the total lipid composition. It is essential for the optimal function of numerous enzymes that are involved in mitochondrial energy metabolism (Wikipedia). Cardiolipin biosynthesis occurs mainly in the mitochondria, but there also exists an alternative synthesis route for CDP-diacylglycerol that takes place in the endoplasmic reticulum. This second route may supplement this pathway. All membrane-localized enzymes are coloured dark green in the image. First, dihydroxyacetone phosphate (or glycerone phosphate) from glycolysis is used by the cytosolic enzyme glycerol-3-phosphate dehydrogenase [NAD(+)] to synthesize sn-glycerol 3-phosphate. Second, the mitochondrial outer membrane enzyme glycerol-3-phosphate acyltransferase esterifies an acyl-group to the sn-1 position of sn-glycerol 3-phosphate to form 1-acyl-sn-glycerol 3-phosphate (lysophosphatidic acid or LPA). Third, the enzyme 1-acyl-sn-glycerol-3-phosphate acyltransferase converts LPA into phosphatidic acid (PA or 1,2-diacyl-sn-glycerol 3-phosphate) by esterifying an acyl-group to the sn-2 position of the glycerol backbone. PA is then transferred to the inner mitochondrial membrane to continue cardiolipin synthesis. Fourth, magnesium-dependent phosphatidate cytidylyltransferase catalyzes the conversion of PA into CDP-diacylglycerol. Fifth, CDP-diacylglycerol--glycerol-3-phosphate 3-phosphatidyltransferase synthesizes phosphatidylglycerophosphate (PGP). Sixth, phosphatidylglycerophosphatase and protein-tyrosine phosphatase dephosphorylates PGP to form phosphatidylglycerol (PG). Last, cardiolipin synthase catalyzes the synthesis of cardiolipin by transferring a phosphatidyl group from a second CDP-diacylglycerol to PG. It requires a divalent metal cation cofactor.

References
PMID 15057822, PMID 22673903, PMID 15489334, PMID 15632090